EMBL GEMs Barnesiella intestinihominis YIT 11860: Anaplerotic Reactions
Organism: Barnesiella intestinihominis YIT 11860
3 reactions and 4 genes.
The model file names no subsystems; reactions are grouped by the subsystem or pathway that their identifiers have in BiGG, VMH, KEGG or MetaCyc, so a group may be only a fragment of its pathway.

- H2O + Diphosphate → H+ + 2 Phosphate in the cytosol. Inorganic diphosphatase (EC 3.6.1.1), encoded by WP_008860924.1 or mazG or surE.
- H2O + Inorganic triphosphate → H+ + Phosphate + Diphosphate in the cytosol. Inorganic triphosphatase (EC 3.6.1.25), encoded by WP_008860924.1 or surE.
- ATP + Oxaloacetate → ADP + CO2 + Phosphoenolpyruvate in the cytosol. Phosphoenolpyruvate carboxykinase (EC 4.1.1.49), encoded by pckA.